# Ascorbate and aldarate metabolism - Mesorhizobium sp. AR10
KEGG pathway mesu00053
Organism: Mesorhizobium sp. AR10 (Prokaryotes > Bacteria > Alphaproteobacteria > Mesorhizobium)
Genes are placed on KEGG's reference pathway by orthology. The organism may not use every step.
Only part of this genome's gene assignments is listed here.
Class: Metabolism > Carbohydrate metabolism

## Reactions
  L-Gulonate <=> L-Gulono-1,4-lactone. L-Gulono-1,4-lactone + H2O <=> L-Gulonate (R02933, EC 3.1.1.17). Catalysed by gluconolactonase: LHFGNBLO_001127, LHFGNBLO_002943.
  UDP-glucuronate <=> UDP-D-galacturonate (R01385, EC 5.1.3.6). Catalysed by UDP-glucuronate 4-epimerase: LHFGNBLO_005385.
  D-Glucuronolactone <=> D-Glucarate. D-Glucuronolactone + NAD+ + 2 H2O <=> D-Glucarate + NADH + H+ (R02957, EC 1.2.1.3). Catalysed by aldehyde dehydrogenase (NAD+): LHFGNBLO_000650.
  D-Glucarate <=> 5-Dehydro-4-deoxy-D-glucarate. D-Glucarate <=> 5-Dehydro-4-deoxy-D-glucarate + H2O (R02752, EC 4.2.1.40). Catalysed by glucarate dehydratase: LHFGNBLO_004531, LHFGNBLO_005516.
  2,5-Dioxopentanoate <=> 2-Oxoglutarate. 2,5-Dioxopentanoate + NADP+ + H2O <=> 2-Oxoglutarate + NADPH + H+ (R00264, EC 1.2.1.3). Catalysed by aldehyde dehydrogenase (NAD+): LHFGNBLO_000650.
  D-Glucarate <=> 2-Dehydro-3-deoxy-D-glucarate. D-Glucarate <=> 2-Dehydro-3-deoxy-D-glucarate + H2O (R08056, EC 4.2.1.40). Catalysed by glucarate dehydratase: LHFGNBLO_004531, LHFGNBLO_005516.

## Modules complete in this genome
  UDP-GlcA/GalA biosynthesis, UDP-Glc => UDP-GlcA => UDP-GalA (M00999)
